Lactobacillus sp. UMNPBX9 (Tjmoutinho/Lactobacillus): Galactose metabolism
Organism: Lactobacillus sp. UMNPBX9
12 reactions and 15 genes.
The model file names no subsystems; reactions are grouped by the subsystem or pathway that their identifiers have in BiGG, VMH, KEGG or MetaCyc, so a group may be only a fragment of its pathway.

1. UTP:D-Tagatose 6-phosphate 1-phosphotransferase (rxn02316_c), EC 2.7.1.11
   UTP + D-Tagatose 6-phosphate ⇌ UDP + H+ + D-Tagatose 1,6-biphosphate  (cytosol)
   Genes: 2042038_._3_._peg_._1124 or 2042038_._3_._peg_._720

2. CTP:D-Tagatose 6-phosphate 1-phosphotransferase (rxn02315_c), EC 2.7.1.11
   CTP + D-Tagatose 6-phosphate ⇌ H+ + CDP + D-Tagatose 1,6-biphosphate  (cytosol)
   Genes: 2042038_._3_._peg_._1124 or 2042038_._3_._peg_._720

3. ATP:D-tagatose-6-phosphate 1-phosphotransferase (rxn02314_c), EC 2.7.1.11, 2.7.1.144, 2.7.1.56
   ATP + D-Tagatose 6-phosphate ⇌ ADP + H+ + D-Tagatose 1,6-biphosphate  (cytosol)
   Genes: 2042038_._3_._peg_._36 or 2042038_._3_._peg_._439 or (2042038_._3_._peg_._1124 or 2042038_._3_._peg_._720) or 2042038_._3_._peg_._1718

4. ITP:D-Tagatose 6-phosphate 1-phosphotransferase (rxn02317_c), EC 2.7.1.11
   ITP + D-Tagatose 6-phosphate ⇌ H+ + IDP + D-Tagatose 1,6-biphosphate  (cytosol)
   Genes: 2042038_._3_._peg_._1124 or 2042038_._3_._peg_._720

5. UDPglucose 4-epimerase (rxn00214_c), EC 5.1.3.2
   UDP-glucose ⇌ UDP-galactose  (cytosol)
   Genes: 2042038_._3_._peg_._1719 or 2042038_._3_._peg_._1998 or 2042038_._3_._peg_._582 or 2042038_._3_._peg_._647

6. UDP-D-galactopyranose furanomutase (rxn00358_c), EC 5.4.99.9
   UDP-galactose ⇌ UDP-D-galacto-1,4-furanose  (cytosol)
   Genes: 2042038_._3_._peg_._1392 or 2042038_._3_._peg_._625

7. UTP:alpha-D-galactose-1-phosphate uridylyltransferase (rxn00355_c), EC 2.7.7.10
   UTP + D-Galactose 1-phosphate ⇌ PPi + UDP-galactose  (cytosol)
   Genes: 2042038_._3_._peg_._1720 or 2042038_._3_._peg_._2125

8. a-galactosidase (stachyose) (rxn02596_c), EC 3.2.1.22
   H2O + Stachyose → Galactose + Melitose  (cytosol)
   Genes: 2042038_._3_._peg_._1721 or 2042038_._3_._peg_._2107

9. melibiose galactohydrolase (rxn00817_c), EC 3.2.1.22
   H2O + Melibiose ⇌ D-Glucose + Galactose  (cytosol)
   Genes: 2042038_._3_._peg_._1721 or 2042038_._3_._peg_._2107

10. ATP:D-galactose 1-phosphotransferase (rxn00808_c), EC 2.7.1.6
   ATP + Galactose ⇌ ADP + H+ + D-Galactose 1-phosphate  (cytosol)
   Genes: 2042038_._3_._peg_._1718

11. Raffinose galactohydrolase (rxn00818_c), EC 3.2.1.22
   H2O + Melitose → Sucrose + Galactose  (cytosol)
   Genes: 2042038_._3_._peg_._1721 or 2042038_._3_._peg_._2107

12. rxn03838 (rxn03838_c), EC 3.2.1.22
   H2O + Manninotriose → Galactose + Melibiose  (cytosol)
   Genes: 2042038_._3_._peg_._1721 or 2042038_._3_._peg_._2107

Genes: 2042038_._3_._peg_._1124, 2042038_._3_._peg_._720, 2042038_._3_._peg_._36, 2042038_._3_._peg_._439, 2042038_._3_._peg_._1718, 2042038_._3_._peg_._1719, 2042038_._3_._peg_._1998, 2042038_._3_._peg_._582, 2042038_._3_._peg_._647, 2042038_._3_._peg_._1392, 2042038_._3_._peg_._625, 2042038_._3_._peg_._1721, 2042038_._3_._peg_._2107, 2042038_._3_._peg_._1720, 2042038_._3_._peg_._2125